Valine, leucine, and isoleucine metabolism in Methylococcus capsulatus str. Bath
Subsystem of Methylococcus_capsulatus_Bath-GEM_v1.0 (mishakula-group/Dechloromonas_agitata_GSM), a genome-scale metabolic model of Methylococcus capsulatus str. Bath. It holds 15 reactions and 11 genes.
The model file names no subsystems; reactions are grouped by the subsystem or pathway that their identifiers have in BiGG, VMH, KEGG or MetaCyc, so a group may be only a fragment of its pathway.

- H(+) + 2 pyruvate → 2-acetyllactate + CO(2) in the cytosol. Acetolactate synthase (EC 2.2.1.6), encoded by alsS [MCA1837] or MCA_RS11115 [MCA2270] or ilvN [MCA2271].
- 2-acetyllactate + H(+) + NADPH → 2,3-dihydroxy-3-methylbutanoate + NADP(+) in the cytosol. Ketol-acid reductoisomerase (2,3-dihydroxy-3-methylbutanoate) (EC 1.1.1.383, 1.1.1.86), encoded by ilvC [MCA2272].
- 2,3-dihydroxy-3-methylbutanoate → 3-methyl-2-oxobutanoate + H2O in the cytosol. Dihydroxy-acid dehydratase (2,3-dihydroxy-3-methylbutanoate) (EC 4.2.1.9), encoded by ilvD [MCA2082].
- 3-methyl-2-oxobutanoate + acetyl-CoA(4-) + H2O → (2S)-2-isopropylmalate(2-) + CoA + H(+) in the cytosol. 2-isopropylmalate synthase (EC 2.3.3.13), encoded by MCA_RS11135 [MCA2275].
- (2S)-2-isopropylmalate(2-) ⇌ 2-isopropylmaleate(2-) + H2O in the cytosol. 2-isopropylmalate hydratase (EC 4.2.1.33), encoded by leuD [MCA2064] or leuC [MCA2065].
- 2-isopropylmaleate(2-) + H2O ⇌ (2R,3S)-3-isopropylmalate(2-) in the cytosol. 3-isopropylmalate dehydratase (EC 4.2.1.33), encoded by leuD [MCA2064] or leuC [MCA2065].
- (2R,3S)-3-isopropylmalate(2-) + NAD(+) → (2S)-2-isopropyl-3-oxosuccinate(2-) + H(+) + NADH(2-) in the cytosol. 3-isopropylmalate dehydrogenase (EC 1.1.1.85), encoded by leuB [MCA2063].
- (2S)-2-isopropyl-3-oxosuccinate(2-) + H(+) → 4-methyl-2-oxopentanoate + CO(2) in the cytosol. 2-Oxo-4-methyl-3-carboxypentanoate decarboxylation (EC 1.1.1.85), encoded by leuB [MCA2063].
- 4-methyl-2-oxopentanoate + L-glutamate → 2-oxoglutarate + L-leucine zwitterion in the cytosol. Leucine transaminase (EC 2.6.1.42, 2.6.1.6, 2.6.1.67), encoded by MCA_RS11485 [MCA2344].
- 2-oxoglutarate + L-isoleucine zwitterion ⇌ (S)-3-methyl-2-oxovalerate + L-glutamate in the cytosol. Isoleucine transaminase (EC 2.6.1.42), encoded by MCA_RS11485 [MCA2344].
- 3-methyl-2-oxobutanoate + L-glutamate → 2-oxoglutarate + L-valine zwitterion in the cytosol. Valine transaminase (EC 2.6.1.42, 2.6.1.6), encoded by MCA_RS11485 [MCA2344].
- H2O + NAD(+) + L-valine zwitterion → 3-methyl-2-oxobutanoate + H(+) + NADH(2-) + Ammonium in the cytosol. Valine dehydrogenase (EC 1.4.1.23, 1.4.1.9), encoded by MCA_RS11485 [MCA2344].
- (2R,3R)-2,3-dihydroxy-3-methylpentanoate → (S)-3-methyl-2-oxovalerate + H2O in the cytosol. Dihydroxy-acid dehydratase (2,3-dihydroxy-3-methylpentanoate) (EC 4.2.1.9), encoded by ilvD [MCA2082].
- L-threonine zwitterion → 2-oxobutanoate + Ammonium in the cytosol. L-threonine deaminase (EC 4.3.1.19), encoded by ilvA [MCA0354].
- 2-oxobutanoate + H(+) + pyruvate → (S)-2-hydroxy-2-ethyl-3-oxobutanoate + CO(2) in the cytosol. 2-aceto-2-hydroxybutanoate synthase (EC 2.2.1.6), encoded by alsS [MCA1837] or MCA_RS11115 [MCA2270] or ilvN [MCA2271].

Genes: alsS, MCA_RS11115, ilvN, ilvD, MCA_RS11485, leuB, leuD, leuC, MCA_RS11135, ilvC, ilvA